AGORA2 Enterococcus faecalis UAA1489: genome-scale metabolic model of Enterococcus faecalis UAA1489 (version 2.01)
AGORA2 reconstructs the metabolism of human-associated microbes: drafts from KBase/ModelSEED refined with the DEMETER pipeline (Heinken et al. 2023, PMID 36658342).

The model has 1237 reactions, 1066 metabolites and 782 genes. Metabolites by compartment: cytosol 900, extracellular space 166.

Subsystems (reactions, genes):
- Exchange/demand reaction: 181, 125
- Transport, extracellular: 175, 179
- Glycerophospholipid metabolism: 155, 21
- Fatty acid synthesis: 109, 6
- Nucleotide interconversion: 71, 36
- Cell wall biosynthesis: 64, 29
- Glycolysis/gluconeogenesis: 30, 36
- Ubiquinone and other terpenoid-quinone biosynthesis: 24, 10
- Folate metabolism: 22, 16
- Pyrimidine synthesis: 22, 15
- Pyruvate metabolism: 20, 24
- Pentose phosphate pathway: 20, 16
- Peptide metabolism: 18, 2
- Pyrimidine catabolism: 16, 12
- Valine, leucine, and isoleucine metabolism: 14, 7
- Arginine and proline metabolism: 14, 19
- Purine catabolism: 12, 12
- Aminosugar metabolism: 12, 16
- Terpenoid backbone biosynthesis: 12, 6
- Vitamin B12 metabolism: 11, 1
- CoA synthesis: 11, 13
- Purine synthesis: 11, 13
- Methionine and cysteine metabolism: 11, 16
- Reactions with no subsystem: 11, 10
- Phenylalanine metabolism: 11, 14
- Fructose and mannose metabolism: 11, 9
- NAD metabolism: 11, 9
- Glycine, serine, alanine, and threonine metabolism: 10, 8
- Starch and sucrose metabolism: 10, 11
- Thiamine metabolism: 9, 10
- Galactose metabolism: 8, 13
- Lysine metabolism: 7, 6
- Pentose and glucuronate interconversions: 7, 9
- Heme synthesis: 7, 2
- Alanine and aspartate metabolism: 6, 7
- Drug metabolism: 6, 7
- Vitamin B2 metabolism: 6, 7
- Tyrosine metabolism: 5, 6
- Glutamate metabolism: 5, 5
- Squalene and cholesterol synthesis: 5, 5
- Propanoate metabolism: 4, 4
- Nucleotide salvage pathway: 4, 4
- Glutathione metabolism: 4, 4
- Citric acid cycle: 4, 6
- Cholesterol metabolism: 4, 5
- Urea cycle: 4, 1
- Fatty acid oxidation: 3, 5
- Butanoate metabolism: 3, 2
- Plant polysaccharide degradation: 3, 0
- Inositol phosphate metabolism: 3, 1
- Glyoxylate and dicarboxylate metabolism: 3, 2
- ROS detoxification: 3, 3
- Benzoate degradation: 2, 2
- Vitamin B6 metabolism: 2, 1
- Nucleotide sugar metabolism: 2, 3
- tRNA Charging: 2, 1
- Selenoamino acid metabolism: 2, 2
- Unassigned: 2, 5
- Aminobenzoate degradation: 1, 1
- Ascorbate and aldarate metabolism: 1, 1
- Beta-alanine metabolism: 1, 1
- Biotin metabolism: 1, 3
- Heparan sulfate degradation: 1, 3
- Tetrahydrobiopterin metabolism: 1, 1
- Miscellaneous: 1, 0
- Biosynthesis of siderophore group nonribosomal peptides: 1, 1
- Oxidative phosphorylation: 1, 1
- Lipoate metabolism: 1, 2
- Lipopolysaccharide biosynthesis: 1, 1
- Others: 1, 1
- Sulfur metabolism: 1, 2